Cell wall biosynthesis in Filifactor alocis ATCC 35896
Subsystem of AGORA 1.03 Filifactor alocis ATCC 35896, a genome-scale metabolic model of Filifactor alocis ATCC 35896. It holds 48 reactions and 15 genes.

1. R07384 (CDPEAS)
   CMP + 2 H+ + Plasmenylethanolamine ⇌ 1-Alkenyl-2-acylglycerol + CDP-ethanolamine(1-)  (cytosol)
   Genes: g.26890.CDS.166

2. CDP-glycerol polyglycerophosphate glycerophosphotransferase (CDPGLYCGPT)
   N-Acetyl-beta-D-mannosaminyl-1,4-N-acetyl-D- glucosaminyldiphosphoundecaprenol + 45 CDPglycerol ⇌ 45 CMP + 45 H+ + Prenol-45n teichoic acid  (cytosol)
   Genes: unknown gene

3. D-alanine-polyphosphoribitol ligase (ALAPGPL)
   45 D-alanine + 45 ATP + Prenol-45n teichoic acid → 45 AMP + 45 H2O + 45 Diphosphate + Prenol-45n teichoic acid-alanine substituted  (cytosol)
   Genes: unknown gene

4. Teichoic acid D-alanine substituted export (TECAAE)
   Peptidoglycan polymer (n-1 subunits) + Prenol-45n teichoic acid-alanine substituted ⇌ glycerol teichoic acid (n=45), linked, D-ala substituted + Undecaprenyl phosphate  (cytosol)
   Genes: unknown gene

5. UDP-N-acetylglucosamine:undecaprenylphosphate N-acetylglucosamine -1-phosphate transferase (ACGAMT)
   UDP-N-acetyl-alpha-D-glucosamine(2-) + Undecaprenyl phosphate → UMP + Undecaprenyl diphospho N-acetyl-glucosamine  (cytosol)
   Genes: g.26890.CDS.1714

6. Minor teichoic acid synthesis (n=30) (TECA4S)
   H2O + 30 UDP-N-acetyl-D-galactosamine(2-) + 30 UDPglucose ⇌ minor teichoic acid (acetylgalactosamine glucose phosphate, n=30) + 30 UDP + 30 UMP  (cytosol)
   Genes: unknown gene

7. phospho-N-acetylmuramoyl-pentapeptide-transferase (gamma-glutamate) (PAPPT2), EC 2.7.8.13
   UDP-N-acetylmuramoyl-L-alanyl-gamma-D-glutamyl-L-lysyl-D-alanyl-D-alanine + Undecaprenyl phosphate → Undecaprenyl-diphospho-N-acetylmuramoyl-L-alanyl-gamma-D-glutamyl-L-lysyl-D-alanyl-D-alanine + UMP  (cytosol)
   Genes: g.26890.CDS.166

8. UDP-N-acetylglucosamine-N-acetylmuramyl-(pentapeptide)pyrophosphoryl-undecaprenol N-acetylglucosamine transferase (UAGPT2), EC 2.4.1.227
   Undecaprenyl-diphospho-N-acetylmuramoyl-L-alanyl-gamma-D-glutamyl-L-lysyl-D-alanyl-D-alanine + UDP-N-acetyl-alpha-D-glucosamine(2-) → H+ + Undecaprenyl-diphospho-N-acetylmuramoyl-(N-acetylglucosamine)-L-alanyl-gamma-D-glutamyl-L-lysyl-D-alanyl-D-alanine + UDP  (cytosol)
   Genes: g.26890.CDS.210

9. phospho-N-acetylmuramoyl-pentapeptide-transferase (meso-2,6-diaminopimelate) (PAPPT3), EC 2.7.8.13
   Undecaprenyl phosphate + UDP-N-acetylmuramoyl-L-alanyl-D-glutamyl-meso-2,6-diaminopimeloyl-D-alanyl-D-alanine → Undecaprenyl-diphospho-N-acetylmuramoyl-L-alanyl-D-glutamyl-meso-2,6-diaminopimeloyl-D-alanyl-D-alanine + UMP  (cytosol)
   Genes: g.26890.CDS.166

10. UDP-N-acetylglucosamine-N-acetylmuramyl-(pentapeptide)pyrophosphoryl-undecaprenol N-acetylglucosamine transferase (UAGPT3), EC 2.4.1.227
   UDP-N-acetyl-alpha-D-glucosamine(2-) + Undecaprenyl-diphospho-N-acetylmuramoyl-L-alanyl-D-glutamyl-meso-2,6-diaminopimeloyl-D-alanyl-D-alanine → H+ + Undecaprenyl-diphospho-N-acetylmuramoyl-(N-acetylglucosamine)-L-ala-D-glu-meso-2,6-diaminopimeloyl-D-ala-D-ala + UDP  (cytosol)
   Genes: g.26890.CDS.210

11. Peptidoglycan subunit synthesis (PEPGLY)
   Peptidoglycan polymer (n-1 subunits) + H+ + Undecaprenyl-diphospho-N-acetylmuramoyl-(N-acetylglucosamine)-L-ala-D-glu-meso-2,6-diaminopimeloyl-D-ala-D-ala → Peptidoglycan polymer (n subunits) + CO2 + Undecaprenyl diphosphate  (cytosol)
   Genes: g.26890.CDS.220 or g.26890.CDS.1536

12. undecaprenyl-diphosphatase (UDCPDP)
   H2O + Undecaprenyl diphosphate → H+ + phosphate + Undecaprenyl phosphate  (cytosol)
   Genes: g.26890.CDS.11

13. Teichoic acid glucose substituted export (TECAGE)
   Peptidoglycan polymer (n-1 subunits) + Prenol-45n teichoic acid-glucose substituted ⇌ glycerol teichoic acid (n=45), linked, glucose substituted + Undecaprenyl phosphate  (cytosol)
   Genes: unknown gene

14. Teichoic acid unsubstituted export (TECAUE)
   Peptidoglycan polymer (n-1 subunits) + Prenol-45n teichoic acid ⇌ glycerol teichoic acid (n=45), linked, unsubstituted + Undecaprenyl phosphate  (cytosol)
   Genes: unknown gene

15. Polyglycerol-phosphate alpha-glucosyltransferase (PGPGT)
   Prenol-45n teichoic acid + 45 UDPglucose ⇌ 45 H+ + Prenol-45n teichoic acid-glucose substituted + 45 UDP  (cytosol)
   Genes: unknown gene

16. glucosamine-1-phosphate N-acetyltransferase (G1PACT), EC 2.3.1.157, 2.3.1.4
   Acetyl-CoA + D-Glucosamine 1-phosphate → N-Acetyl-D-glucosamine 1-phosphate + CoA + H+  (cytosol)
   Genes: 546269.3.peg.150

17. Hexadecanoyl(palmitoyl)-glycerol-3-phosphate O-acyltransferase (HDG3PACT)
   Glycerol 3-phosphate + fa6coa,Iso-C16:0 CoA Isohexadecanoyl-CoA ⇌ 1-hexadecanoyl-sn-glycerol 3-phosphate + CoA  (cytosol)
   Genes: g.26890.CDS.1776 and g.26890.CDS.1755

18. isoheptadecanoyl-UDP-glucosyltransferase (monoglucosyl) (IHDUDPMG)
   1,2-Diisoheptadecanoyl-sn-glycerol + UDPglucose ⇌ H+ + Monoglucosyl-1,2 diisoheptadecanoylglycerol + UDP  (cytosol)
   Genes: unknown gene

19. isoheptadecanoyl-UDP-glucosyltransferase (diglucosyl) (IHDUDPG)
   Monoglucosyl-1,2 diisoheptadecanoylglycerol + UDPglucose ⇌ Diglucosyl-1,2 diisoheptadecanoylglycerol + H+ + UDP  (cytosol)
   Genes: unknown gene

20. isoheptadecanoyl-lipoteichoic acid synthesis (n=24), linked, unsubstituted (TECA1SI17)
   24 CDPglycerol + Diglucosyl-1,2 diisoheptadecanoylglycerol ⇌ 24 CMP + 24 H+ + Isoheptadecanoyllipoteichoic acid (n=24), linked, unsubstituted  (cytosol)
   Genes: unknown gene

21. Isoheptadecanoyl-lipoteichoic acid synthesis n=24 linked glucose substituted (TECA2SI17)
   Isoheptadecanoyllipoteichoic acid (n=24), linked, unsubstituted + 24 UDPglucose ⇌ 24 H+ + Isoheptadecanoyllipoteichoic acid (n=24), linked, glucose substituted + 24 UDP  (cytosol)
   Genes: unknown gene

22. Isoheptadecanoyl-lipoteichoic acid synthesis n=24 unlinked D-alanine substituted (TECA3SI17)
   24 D-alanine + 24 ATP + Isoheptadecanoyllipoteichoic acid (n=24), linked, unsubstituted → 24 AMP + 24 H2O + Isoheptadecanoyllipoteichoic acid (n=24), linked, D-alanine substituted + 24 Diphosphate  (cytosol)
   Genes: unknown gene

23. isoheptadecanoyl-lipoteichoic acid synthesis (n=24), linked, N-acetylglucosamine substituted (TECA5SI17)
   Isoheptadecanoyllipoteichoic acid (n=24), linked, unsubstituted + 24 UDP-N-acetyl-alpha-D-glucosamine(2-) ⇌ 24 H+ + Isoheptadecanoyllipoteichoic acid (n=24), linked, N-acetyl-D-glucosamine + 24 UDP  (cytosol)
   Genes: g.26890.CDS.1714

24. phosphoglucosamine mutase (PGAMT), EC 5.4.2.10
   D-Glucosamine 1-phosphate ⇌ D-Glucosamine 6-phosphate  (cytosol)
   Genes: 546269.3.peg.1117

25. Stearoyl-glycerol-3-phosphate O-acyltransferase (SGAT)
   Glycerol 3-phosphate + Stearoyl-CoA (n-C18:0CoA) → 1-octadecanoyl-sn-glycerol 3-phosphate + CoA  (cytosol)
   Genes: g.26890.CDS.1776 and g.26890.CDS.1755

26. Stearoyl-UDP-glucosyltransferase monoglucosyl (SUDPMGT)
   1,2-Diacyl-sn-glycerol (dioctadecanoyl, n-C18:0) + UDPglucose → H+ + Monoglucosyl-1,2 distearoylglycerol + UDP  (cytosol)
   Genes: unknown gene

27. Stearoyl-UDP-glucosyltransferase diglucosyl (SUDPDGT)
   Monoglucosyl-1,2 distearoylglycerol + UDPglucose → Diglucosyl-1,2 distearoylglycerol + H+ + UDP  (cytosol)
   Genes: unknown gene

28. stearoyl-lipoteichoic acid synthesis (n=24), linked, unsubstituted (TECA1S180)
   24 CDPglycerol + Diglucosyl-1,2 distearoylglycerol ⇌ 24 CMP + 24 H+ + Stearoyllipoteichoic acid (n=24), linked, unsubstituted  (cytosol)
   Genes: unknown gene

29. Stearoyl-lipoteichoic acsd synthesis n=24 linked glucose substituted (TECA2S180)
   Stearoyllipoteichoic acid (n=24), linked, unsubstituted + 24 UDPglucose ⇌ 24 H+ + Stearoyllipoteichoic acid (n=24), linked, glucose substituted + 24 UDP  (cytosol)
   Genes: unknown gene

30. Stearoyl-lipoteichoic acid synthesis n=24 unlinked D-alanine substituted (TECA3S180)
   24 D-alanine + 24 ATP + Stearoyllipoteichoic acid (n=24), linked, unsubstituted → 24 AMP + 24 H2O + 24 Diphosphate + Stearoyllipoteichoic acid (n=24), linked, D-alanine substituted  (cytosol)
   Genes: unknown gene

31. stearoyl-lipoteichoic acid synthesis (n=24), linked, N-acetylglucosamine substituted (TECA5S180)
   Stearoyllipoteichoic acid (n=24), linked, unsubstituted + 24 UDP-N-acetyl-alpha-D-glucosamine(2-) ⇌ 24 H+ + Stearoyllipoteichoic acid (n=24), linked, N-acetyl-D-glucosamine + 24 UDP  (cytosol)
   Genes: g.26890.CDS.1714

32. Tetradecanoyl-CoA(myristoyl)-glycerol-3-phosphate O-acyltransferase (TDG3PACT)
   Glycerol 3-phosphate + Tetradecanoyl-CoA (n-C14:0CoA) ⇌ 1-tetradecanoyl-sn-glycerol 3-phosphate + CoA  (cytosol)
   Genes: g.26890.CDS.1755 and g.26890.CDS.1776

33. anteisoheptadecanoyl-lipoteichoic acid synthesis (n=24), linked, unsubstituted (TECA1SAI17)
   24 CDPglycerol + Diglucosyl-1,2 dianteisoheptadecanoylglycerol ⇌ Anteisoheptadecanoyllipoteichoic acid (n=24), linked, unsubstituted + 24 CMP + 24 H+  (cytosol)
   Genes: unknown gene

34. Anteisoheptadecanoyl-lipoteichoic acid synthesis n=24 linked glucose substituted (TECA2SAI17)
   Anteisoheptadecanoyllipoteichoic acid (n=24), linked, unsubstituted + 24 UDPglucose ⇌ Anteisoheptadecanoyllipoteichoic acid (n=24), linked, glucose substituted + 24 H+ + 24 UDP  (cytosol)
   Genes: unknown gene

35. Anteisoheptadecanoyl-lipoteichoic acid synthesis n=24 unlinked D-alanine substituted (TECA3SAI17)
   Anteisoheptadecanoyllipoteichoic acid (n=24), linked, unsubstituted + 24 D-alanine + 24 ATP → Anteisoheptadecanoyllipoteichoic acid (n=24), linked, D-alanine substituted + 24 AMP + 24 H2O + 24 Diphosphate  (cytosol)
   Genes: unknown gene

36. anteisoheptadecanoyl-lipoteichoic acid synthesis (n=24), linked, N-acetylglucosamine substituted (TECA5SAI17)
   Anteisoheptadecanoyllipoteichoic acid (n=24), linked, unsubstituted + 24 UDP-N-acetyl-alpha-D-glucosamine(2-) ⇌ Anteisoheptadecanoyllipoteichoic acid (n=24), linked, N-acetyl-D-glucosamine + 24 H+ + 24 UDP  (cytosol)
   Genes: g.26890.CDS.1714

37. myristoyl-lipoteichoic acid synthesis (n=24), linked, N-acetylglucosamine substituted (TECA5S140)
   Myristoyllipoteichoic acid (n=24), linked, unsubstituted + 24 UDP-N-acetyl-alpha-D-glucosamine(2-) ⇌ 24 H+ + Myristoyllipoteichoic acid (n=24), linked, N-acetyl-D-glucosamine + 24 UDP  (cytosol)
   Genes: g.26890.CDS.1714

38. palmitoyl-lipoteichoic acid synthesis (n=24), linked, N-acetylglucosamine substituted (TECA5S160)
   Palmitoyllipoteichoic acid (n=24), linked, unsubstituted + 24 UDP-N-acetyl-alpha-D-glucosamine(2-) ⇌ 24 H+ + Palmitoyllipoteichoic acid (n=24), linked, N-acetyl-D-glucosamine + 24 UDP  (cytosol)
   Genes: g.26890.CDS.1714

39. anteisopentadecanoyl-lipoteichoic acid synthesis (n=24), linked, N-acetylglucosamine substituted (TECA5SAI15)
   Anteisopentadecanoyllipoteichoic acid (n=24), linked, unsubstituted + 24 UDP-N-acetyl-alpha-D-glucosamine(2-) ⇌ Anteisopentadecanoyllipoteichoic acid (n=24), linked, N-acetyl-D-glucosamine + 24 H+ + 24 UDP  (cytosol)
   Genes: g.26890.CDS.1714

40. isotetradecanoyl-lipoteichoic acid synthesis (n=24), linked, N-acetylglucosamine substituted (TECA5SI14)
   Isotetradecanoyllipoteichoic acid (n=24), linked, unsubstituted + 24 UDP-N-acetyl-alpha-D-glucosamine(2-) ⇌ 24 H+ + Isotetradecanoyllipoteichoic acid (n=24), linked, N-acetyl-D-glucosamine + 24 UDP  (cytosol)
   Genes: g.26890.CDS.1714

41. isopentadecanoyl-lipoteichoic acid synthesis (n=24), linked, N-acetylglucosamine substituted (TECA5SI15)
   Isopentadecanoyllipoteichoic acid (n=24), linked, unsubstituted + 24 UDP-N-acetyl-alpha-D-glucosamine(2-) ⇌ 24 H+ + Isopentadecanoyllipoteichoic acid (n=24), linked, N-acetyl-D-glucosamine + 24 UDP  (cytosol)
   Genes: g.26890.CDS.1714

42. isohexadecanoyl-lipoteichoic acid synthesis (n=24), linked, N-acetylglucosamine substituted (TECA5SI16)
   Isohexadecanoyllipoteichoic acid (n=24), linked, unsubstituted + 24 UDP-N-acetyl-alpha-D-glucosamine(2-) ⇌ 24 H+ + Isohexadecanoyllipoteichoic acid (n=24), linked, N-acetyl-D-glucosamine + 24 UDP  (cytosol)
   Genes: g.26890.CDS.1714

43. UDP-N-acetylenolpyruvoylglucosamine reductase (UAPGR), EC 1.3.1.98
   H+ + NADPH + UDP-N-acetyl-3-O-(1-carboxyvinyl)-D-glucosamine → NADP+ + UDP-N-acetylmuramate  (cytosol)
   Genes: g.26890.CDS.1787

44. UDP-N-acetylmuramoyl-L-alanine synthetase (UAMAS), EC 6.3.2.8
   L-alanine + ATP + UDP-N-acetylmuramate → ADP + H+ + phosphate + UDP-N-acetylmuramoyl-L-alanine  (cytosol)
   Genes: g.26890.CDS.1261

45. UDP-N-acetylmuramoyl-L-alanyl-D-glutamate synthetase (UAMAGS), EC 6.3.2.9
   ATP + D-Glutamate + UDP-N-acetylmuramoyl-L-alanine → ADP + H+ + phosphate + UDP-N-acetylmuramoyl-L-alanyl-D-glutamate  (cytosol)
   Genes: g.26890.CDS.821

46. UDP-N-acetylmuramoyl-L-alanyl-D-glutamyl-meso-2,6-diaminopimelate synthetase (UAAGDS), EC 6.3.2.13
   meso-2,6-Diaminoheptanedioate + ATP + UDP-N-acetylmuramoyl-L-alanyl-D-glutamate → ADP + H+ + phosphate + UDP-N-acetylmuramoyl-L-alanyl-D-gamma-glutamyl-meso-2,6-diaminopimelate  (cytosol)
   Genes: g.26890.CDS.1385

47. UDP-N-acetylmuramoyl-L-alanyl-D-glutamyl-meso-2,6-diaminopimeloyl-D-alanyl-D-alanine synthetase (UGMDDS), EC 6.3.2.10
   D-Alanyl-D-alanine + ATP + UDP-N-acetylmuramoyl-L-alanyl-D-gamma-glutamyl-meso-2,6-diaminopimelate → ADP + H+ + phosphate + UDP-N-acetylmuramoyl-L-alanyl-D-glutamyl-meso-2,6-diaminopimeloyl-D-alanyl-D-alanine  (cytosol)
   Genes: unknown gene

48. Undecaprenyl diphosphate synthase (UDCPDPS), EC 2.5.1, 2.5.1.31, 2.5.1.
   Farnesyl diphosphate + 8 Isopentenyl diphosphate → 8 Diphosphate + Undecaprenyl diphosphate  (cytosol)
   Genes: g.26890.CDS.668